One subsystem of AGORA2 Enterococcus faecalis ATCC 4200, a genome-scale metabolic model of Enterococcus faecalis ATCC 4200, version 2.01: 6 reactions and 8 genes.

1. Alanyl Aminopeptidase (Cys-Gly), EC 3.4.11.1, 3.4.11.2, 3.4.11.23, 3.4.13.-, 3.4.13.18
   L-cysteinylglycine + H2O -> L-cysteine + Glycine  (cytosol)
   Genes: EFDG_RS08565 or EFDG_RS11940

2. Gamma-Glutamylcysteine Synthetase, EC 6.3.2.2
   ATP + L-cysteine + L-glutamate -> ADP + gamma-L-Glutamyl-L-cysteine + H+ + phosphate  (cytosol)
   Genes: EFDG_RS13210

3. Glutathione Synthetase, EC 6.3.2.3
   ATP + gamma-L-Glutamyl-L-cysteine + Glycine -> ADP + Reduced glutathione + H+ + phosphate  (cytosol)
   Genes: EFDG_RS13210

4. glutathione:NADP+ oxidoreductase (CoA-acylating)
   CoA + Reduced glutathione + NADP+ <-> CoA-glutathione + NADPH  (cytosol)
   Genes: WP_002400503.1 or EFDG_RS13675

5. glutathione disulfide reductase, EC 1.8.1.7
   2 Reduced glutathione + NADP+ <-> Oxidized glutathione + H+ + NADPH  (cytosol)
   Genes: EFDG_RS12400

6. trypanothione:hydroperoxide oxidoreductase
   N1,N8-Bis(glutathionyl)spermidine + Hydroperoxide <-> H2O + ROH + Trypanothione disulfide  (cytosol)
   Genes: WP_002362506.1 or WP_002401145.1

Genes: EFDG_RS08565, EFDG_RS11940, WP_002400503.1, EFDG_RS13675, EFDG_RS13210, EFDG_RS12400, WP_002362506.1, WP_002401145.1

Subsystem: Glutathione metabolism